# Cardiolipin Biosynthesis CL(14:0/16:1(9Z)/18:4(6Z,9Z,12Z,15Z)/20:5(5Z,8Z,11Z,14Z,17Z)) (SMP0274599)

Organism: Mus musculus
Category: Metabolite Pathway / Metabolic

## Summary
Cardiolipin (CL) is an important component of the inner mitochondrial membrane where it constitutes about 20% of the total lipid composition. It is essential for the optimal function of numerous enzymes that are involved in mitochondrial energy metabolism (Wikipedia). Cardiolipin biosynthesis occurs mainly in the mitochondria, but there also exists an alternative synthesis route for CDP-diacylglycerol that takes place in the endoplasmic reticulum. This second route may supplement this pathway. All membrane-localized enzymes are coloured dark green in the image. First, dihydroxyacetone phosphate (or glycerone phosphate) from glycolysis is used by the cytosolic enzyme glycerol-3-phosphate dehydrogenase [NAD(+)] to synthesize sn-glycerol 3-phosphate. Second, the mitochondrial outer membrane enzyme glycerol-3-phosphate acyltransferase esterifies an acyl-group to the sn-1 position of sn-glycerol 3-phosphate to form 1-acyl-sn-glycerol 3-phosphate (lysophosphatidic acid or LPA). Third, the enzyme 1-acyl-sn-glycerol-3-phosphate acyltransferase converts LPA into phosphatidic acid (PA or 1,2-diacyl-sn-glycerol 3-phosphate) by esterifying an acyl-group to the sn-2 position of the glycerol backbone. PA is then transferred to the inner mitochondrial membrane to continue cardiolipin synthesis. Fourth, magnesium-dependent phosphatidate cytidylyltransferase catalyzes the conversion of PA into CDP-diacylglycerol. Fifth, CDP-diacylglycerol--glycerol-3-phosphate 3-phosphatidyltransferase synthesizes phosphatidylglycerophosphate (PGP). Sixth, phosphatidylglycerophosphatase and protein-tyrosine phosphatase dephosphorylates PGP to form phosphatidylglycerol (PG). Last, cardiolipin synthase catalyzes the synthesis of cardiolipin by transferring a phosphatidyl group from a second CDP-diacylglycerol to PG. It requires a divalent metal cation cofactor.

## Proteins
Glycerol-3-phosphate dehydrogenase [NAD(+)], cytoplasmic (Gpd1, P13707); Glycerol-3-phosphate dehydrogenase [NAD(+)], cytoplasmic (Gpd1, Q5DTS5); 1-Acyl-sn-glycerol-3-phosphate acyltransferase epsilon (Agpat5, Q9D1E8); 1-acyl-sn-glycerol-3-phosphate acyltransferase epsilon (Agpat5, Q8CGN6); Phosphatidate cytidylyltransferase 2 (Cds2, Q99L43); Phosphatidate cytidylyltransferase 2 (Cds2, Q6NSU1); CDP-diacylglycerol--glycerol-3-phosphate 3-phosphatidyltransferase, mitochondrial (Pgs1, Q8BHF7); CDP-diacylglycerol--glycerol-3-phosphate 3-phosphatidyltransferase, mitochondrial (Pgs1, Q8R4R7); Phosphatidylglycerophosphatase and protein-tyrosine phosphatase 1 (Ptpmt1, Q66GT5); Phosphatidylglycerophosphatase and protein-tyrosine phosphatase 1 (Ptpmt1, Q9D622); Glycerol-3-phosphate acyltransferase; Cardiolipin synthase

## Genes in the diagram
Gpam, Crls1

## Metabolites
CDP-DG(14:0/16:1(9Z)); Coenzyme A; Cytidine monophosphate; Cytidine triphosphate; Dihydroxyacetone phosphate; Glycerol 3-phosphate; Hydrogen Ion; LysoPA(14:0/0:0); NAD; NADH; PA(14:0/16:1(9Z)); Palmitoleyl-CoA; PG(16:0/16:0); PGP(14:0/16:1(9Z)); Phosphate; Pyrophosphate; Tetradecanoyl-CoA ; Water

## Reactions among these elements
1. Dihydroxyacetone phosphate + NADH => Glycerol 3-phosphate + NAD; enzyme: Glycerol-3-phosphate dehydrogenase [NAD(+)], cytoplasmic (Gpd1)
2. CDP-DG(14:0/16:1(9Z)) + Glycerol 3-phosphate => PGP(14:0/16:1(9Z)) + Cytidine monophosphate; enzyme: CDP-diacylglycerol--glycerol-3-phosphate 3-phosphatidyltransferase, mitochondrial
3. Tetradecanoyl-CoA  + Glycerol 3-phosphate => Coenzyme A + LysoPA(14:0/0:0); enzyme: Glycerol-3-phosphate acyltransferase (Gpam), glycerol-3-phosphate acyltransferase
4. LysoPA(14:0/0:0) + Palmitoleyl-CoA => Coenzyme A + PA(14:0/16:1(9Z)); enzyme: 1-Acyl-sn-glycerol-3-phosphate acyltransferase epsilon

## References
PMID 3027100, PMID 3755721, PMID 3015943, PMID 1721057, PMID 16682971, PMID 16141072